One subsystem of 1033739.3 (emmamglass/ProbioticsAndWomensHealth), a genome-scale metabolic model of Kurthia massiliensis: 8 reactions and 32 genes.
The model file names no subsystems; reactions are grouped by the subsystem or pathway that their identifiers have in BiGG, VMH, KEGG or MetaCyc, so a group may be only a fragment of its pathway.
Gene identifiers with a prefix, such as ali:AZOLI_0769, appear to be sequence matches in KEGG and can belong to other species.

1. ATP:selenate adenylyltransferase, EC 2.7.7.4
   Selenate + ATP <=> PPi + Adenylylselenate  (cytosol)
   Genes: ali:AZOLI_0769 or bsym:CIT39_26695 or gbm:Gbem_1629 or bob:GN304_01215 or pmob:HG718_01310 or nmv:NITMOv2_0338 or mtea:DK419_27425 or kur:ASO14_2314 or serm:CLM71_03760

2. Hydrogen selenide:NADP+ oxidoreductase, EC 1.8.1.-, 1.8.1.9
   3 NADPH + 4 H+ + Selenite <=> 3 H2O + 3 NADP + Selenide  (cytosol)
   Genes: tpr:Tpau_2496 or tfa:BW733_11380 or mkn:MKAN_27165 or elm:ELI_0642 or tsm:ASU32_13775 or kur:ASO14_595 or mhad:B586_16720 or mphl:MPHLCCUG_02876 or mart:BTR34_06410 or kzo:NCTC404_01687 or pfm:Pyrfu_0023

3. Selenide,Water Dikinase, EC 2.7.9.3
   H2O + ATP + Selenide <=> Selenophosphate + Phosphate + AMP + H+  (cytosol)
   Genes: let:O77CONTIG1_03744 or tni:TVNIR_2414

4. methaneselenol:NADP+ oxidoreductase, EC 1.8.1.9
   Methylselenic acid + 2 NADPH + 3 H+ <=> Methaneselenol + 2 H2O + 2 NADP  (cytosol)
   Genes: tpr:Tpau_2496 or tfa:BW733_11380 or mkn:MKAN_27165 or elm:ELI_0642 or tsm:ASU32_13775 or kur:ASO14_595 or mhad:B586_16720 or mphl:MPHLCCUG_02876 or mart:BTR34_06410 or kzo:NCTC404_01687 or pfm:Pyrfu_0023

5. Selenomethionine methanethiol-lyase (deaminating), EC 4.4.1.1, 4.4.1.11
   Selenomethionine + H2O <=> Methaneselenol + NH3 + 2-Oxobutyrate  (cytosol)
   Genes: aep:AMC99_00610 or cbi:CLJ_B0032

6. O-phosphorylhomoserine phosphate-lyase (adding selenocysteine), EC 2.5.1.48
   O-Phosphorylhomoserine + Selenocysteine <=> Selenocystathionine + Phosphate  (cytosol)
   Genes: kur:ASO14_1836

7. Selenocystathionine L-homocysteine-lyase (deaminating), EC 4.4.1.8
   H2O + Selenocystathionine <=> NH3 + Pyruvate + Selenohomocysteine  (cytosol)
   Genes: kur:ASO14_1837 or kzo:NCTC404_03011 or fia:NA23_01565 or fno:Fnod_0217

8. 5-methyltetrahydropteroyltri-L-glutamate:L-selenohomocysteine Se-methyltransferase, EC 2.1.1.13, 2.1.1.14
   5-Methyltetrahydropteroyltri-L-glutamate + Selenohomocysteine <=> Tetrahydropteroyltri-L-glutamate + Selenomethionine  (cytosol)
   Genes: daa:AKL17_2636 or kur:ASO14_348 or gst:HW35_04105

Subsystem: Selenocompound metabolism